One subsystem of AGORA2 Staphylococcus aureus subsp aureus str JKD6009, a genome-scale metabolic model of Staphylococcus aureus subsp aureus str JKD6009, version 2.01: 11 reactions and 11 genes.

- N6-(1,2-Dicarboxyethyl)-AMP ⇌ AMP + Fumarate in the cytosol. adenylsuccinate lyase (EC 4.3.2.2), encoded by SA009_RS01860. Rhea 16856; KEGG R01083; MetaNetX MNXR95493.
- (S)-2-[5-Amino-1-(5-phospho-D-ribosyl)imidazole-4-carboxamido]succinate ⇌ 5-Amino-1-(5-Phospho-D-ribosyl)imidazole-4-carboxamide + Fumarate in the cytosol. adenylosuccinate lyase (EC 4.3.2.2), encoded by SA009_RS01860. MetaNetX MNXR95494.
- 10-Formyltetrahydrofolate + 5-Amino-1-(5-Phospho-D-ribosyl)imidazole-4-carboxamide ⇌ 5-Formamido-1-(5-phospho-D-ribosyl)imidazole-4-carboxamide + 5,6,7,8-Tetrahydrofolate in the cytosol. Phosphoribosylaminoimidazolecarboxamide Formyltransferase (EC 2.1.2.3), encoded by 546343.3.2499_12.peg. Rhea 22195; KEGG R04560; MetaNetX MNXR95639.
- Water + IMP ⇌ 5-Formamido-1-(5-phospho-D-ribosyl)imidazole-4-carboxamide in the cytosol. IMP Cyclohydrolase (EC 2.1.2.3, 3.5.4.10), encoded by 546343.3.2499_12.peg. Rhea 18448; KEGG R01127; MetaNetX MNXR100783.
- L-glutamine + Water + 5-Phospho-alpha-D-ribose 1-diphosphate → L-glutamate + Diphosphate + 5-Phospho-beta-D-ribosylamine in the cytosol. Glutamine Phosphoribosyldiphosphate Amidotransferase (EC 2.4.2.14), encoded by 546343.3.2496.peg. Rhea 14908; KEGG R01072; MetaNetX MNXR100287.
- ATP + Glycine + 5-Phospho-beta-D-ribosylamine → ADP + N1-(5-Phospho-D-ribosyl)glycinamide + proton + hydrogenphosphate in the cytosol. phosphoribosylglycinamide synthetase (EC 6.3.4.13), encoded by 546343.3.2500.peg. MetaNetX MNXR69784.
- 10-Formyltetrahydrofolate + N1-(5-Phospho-D-ribosyl)glycinamide → N2-Formyl-N1-(5-phospho-D-ribosyl)glycinamide + proton + 5,6,7,8-Tetrahydrofolate in the cytosol. phosphoribosylglycinamide formyltransferase, irreversible (EC 2.1.2.2), encoded by 546343.3.2498_3.peg. MetaNetX MNXR2551.
- ATP + N2-Formyl-N1-(5-phospho-D-ribosyl)glycinamide + L-glutamine + Water → ADP + 2-(Formamido)-N1-(5-phospho-D-ribosyl)acetamidine + L-glutamate + proton + hydrogenphosphate in the cytosol. Phosphoribosylformylglycinamidine Synthase (EC 6.3.5.3), encoded by 546343.3.2493_7.peg or 546343.3.2494_6.peg or 546343.3.2495_5.peg. MetaNetX MNXR103165.
- ATP + 2-(Formamido)-N1-(5-phospho-D-ribosyl)acetamidine → ADP + 5-amino-1-(5-phospho-D-ribosyl)imidazole + 2 proton + hydrogenphosphate in the cytosol. phosphoribosylaminoimidazole synthase (EC 6.3.3.1), encoded by 546343.3.2497_8.peg. MetaNetX MNXR103157.
- 5-amino-1-(5-phospho-D-ribosyl)imidazole + ATP + Bicarbonate → 5-amino-1-(5-phospho-D-ribosyl)imidazole-4-carboxylate + ADP + proton + hydrogenphosphate in the cytosol. Phosphoribosylaminoimidazole carboxylase (EC 4.1.1.21), encoded by 546343.3.2491_9.peg. MetaNetX MNXR79878.
- 5-amino-1-(5-phospho-D-ribosyl)imidazole-4-carboxylate + L-aspartate + ATP → (S)-2-[5-Amino-1-(5-phospho-D-ribosyl)imidazole-4-carboxamido]succinate + ADP + proton + hydrogenphosphate in the cytosol. phosphoribosylaminoimidazolesuccinocarboxamide synthase (EC 6.3.2.6), encoded by 546343.3.2492_10.peg. MetaNetX MNXR103158.

Genes: SA009_RS01860, 546343.3.2499_12.peg, 546343.3.2491_9.peg, 546343.3.2498_3.peg, 546343.3.2496.peg, 546343.3.2500.peg, 546343.3.2497_8.peg, 546343.3.2492_10.peg, 546343.3.2493_7.peg, 546343.3.2494_6.peg, 546343.3.2495_5.peg

Subsystem: Purine synthesis